One carbon pool by folate in Shewanella woodyi ATCC 51908
Subsystem of KBase model GCF_000019525.1, a genome-scale metabolic model of Shewanella woodyi ATCC 51908. It holds 8 reactions and 6 genes.
The model file names no subsystems; reactions are grouped by the subsystem or pathway that their identifiers have in BiGG, VMH, KEGG or MetaCyc, so a group may be only a fragment of its pathway.

1. 5-methyltetrahydrofolate:NADP+ oxidoreductase (rxn00910_c0), EC 1.5.1.20
   NADP + 5-Methyltetrahydrofolate <-> NADPH + H+ + 5-10-Methylenetetrahydrofolate  (cytosol)
   Genes: SWOO_RS03215

2. 5,10-methylenetetrahydrofolate:NADP+ oxidoreductase (rxn00907_c0), EC 1.5.1.5
   NADP + 5-10-Methylenetetrahydrofolate <-> NADPH + 5-10-Methenyltetrahydrofolate  (cytosol)
   Genes: SWOO_RS16065

3. 5,10-Methenyltetrahydrofolate 5-hydrolase(decyclizing) (rxn01211_c0), EC 3.5.4.9
   H2O + 5-10-Methenyltetrahydrofolate <-> H+ + 10-Formyltetrahydrofolate  (cytosol)
   Genes: SWOO_RS22240 or SWOO_RS16065

4. Formate:tetrahydrofolate ligase (ADP-forming) (rxn00690_c0), EC 6.3.4.3
   ATP + Formate + Tetrahydrofolate <-> ADP + Phosphate + 10-Formyltetrahydrofolate  (cytosol)
   Genes: SWOO_RS22240

5. 5-methyltetrahydrofolate:NAD+ oxidoreductase (rxn04954_c0), EC 1.5.1.20
   NAD + 5-Methyltetrahydrofolate <-> NADH + H+ + 5-10-Methylenetetrahydrofolate  (cytosol)
   Genes: SWOO_RS03215

6. 5-Formyltetrahydrofolate cyclo-ligase (ADP-forming) (rxn01653_c0), EC 6.3.3.2
   ATP + 5-Formyltetrahydrofolate -> ADP + Phosphate + 5-10-Methenyltetrahydrofolate  (cytosol)
   Genes: SWOO_RS20450

7. 5,6,7,8-Tetrahydrofolate:NADP+ oxidoreductase (rxn00686_c0), EC 1.5.1.3
   NADP + Tetrahydrofolate <-> NADPH + H+ + Dihydrofolate  (cytosol)
   Genes: SWOO_RS01955 or SWOO_RS05135

8. Dihydrofolate:NADP+ oxidoreductase (rxn01602_c0), EC 1.5.1.3
   NADP + Dihydrofolate <-> NADPH + H+ + Folate  (cytosol)
   Genes: SWOO_RS01955 or SWOO_RS05135